# Metabolic pathways - Halomonas huangheensis (part 8 of 9)
KEGG pathway hhu01100
Organism: Halomonas huangheensis (Prokaryotes > Bacteria > other Gammaproteobacteria > Halomonas)
Derived from the reference map by orthology, which does not show that the pathway is active here.

Further reactions:
- 3-Dehydro-L-gulonate <=> (4R,5S)-4,5,6-Trihydroxy-2,3-dioxohexanoate. 3-Dehydro-L-gulonate + NADP+ <=> (4R,5S)-4,5,6-Trihydroxy-2,3-dioxohexanoate + NADPH + H+ (R02639, EC 1.1.1.130). Catalysed by 3-dehydro-L-gulonate 2-dehydrogenase: AR456_18335.
- L-Arabinonate <=> 2-Dehydro-3-deoxy-L-arabinonate. L-Arabinonate <=> 2-Dehydro-3-deoxy-L-arabinonate + H2O (R02522, EC 4.2.1.25). Catalysed by L-arabonate dehydrase: AR456_09035.
- O-Succinyl-L-homoserine <=> L-Homocysteine. O-Succinyl-L-homoserine + Hydrogen sulfide <=> L-Homocysteine + Succinate (R01288, EC 2.5.1.-). Catalysed by O-succinylhomoserine sulfhydrylase: AR456_08275.
- Toluate <=> cis-1,2-Dihydroxy-4-methylcyclohexa-3,5-diene-1-carboxylate. Toluate + Oxygen + NADPH + H+ <=> cis-1,2-Dihydroxy-4-methylcyclohexa-3,5-diene-1-carboxylate + NADP+ (R05291, EC 1.14.12.-). Catalysed by benzoate/toluate 1,2-dioxygenase subunit alpha: AR456_17695; benzoate/toluate 1,2-dioxygenase subunit beta: AR456_17690; benzoate/toluate 1,2-dioxygenase reductase component: AR456_17685.
- cis-1,2-Dihydroxy-4-methylcyclohexa-3,5-diene-1-carboxylate <=> 4-Methylcatechol. cis-1,2-Dihydroxy-4-methylcyclohexa-3,5-diene-1-carboxylate + NADP+ <=> 4-Methylcatechol + CO2 + NADPH + H+ (R05293, EC 1.3.1.67). Catalysed by dihydroxycyclohexadiene carboxylate dehydrogenase: benD.
- Indole-3-acetaldehyde <=> Indole-3-acetate. Indole-3-acetaldehyde + NAD+ + H2O <=> Indole-3-acetate + NADH + H+ (R02678, EC 1.2.1.3). Catalysed by aldehyde dehydrogenase (NAD+): AR456_12545, AR456_16045.
- (Indol-3-yl)acetamide <=> Indole-3-acetate. (Indol-3-yl)acetamide + H2O <=> Indole-3-acetate + Ammonia (R03096, EC 3.5.1.4). Catalysed by amidase: AR456_17105.
- L-Formylkynurenine <=> Formylanthranilate. L-Formylkynurenine + H2O <=> Formylanthranilate + L-Alanine (R03936, EC 3.7.1.3). Catalysed by kynureninase: AR456_14645.
- Formylanthranilate <=> Anthranilate. Formylanthranilate + H2O <=> Formate + Anthranilate (R00988, EC 3.5.1.9). Catalysed by arylformamidase: AR456_14640.
- Anthranilate <=> L-Kynurenine. L-Kynurenine + H2O <=> Anthranilate + L-Alanine (R00987, EC 3.7.1.3). Catalysed by kynureninase: AR456_14645.
- 3-Hydroxyanthranilate <=> Cinnavalininate. 2 3-Hydroxyanthranilate + 4 Oxygen <=> Cinnavalininate + 2 Superoxide + 2 Hydrogen peroxide + 2 H+ (R02670, EC 1.11.1.21, 1.11.1.6). Catalysed by catalase: katE; catalase-peroxidase: AR456_10070.
- Nicotinate D-ribonucleotide <=> Deamino-NAD+. Deamino-NAD+ + H2O <=> AMP + Nicotinate D-ribonucleotide (R03004, EC 3.6.1.22, 3.6.1.9). Catalysed by NAD+ diphosphatase: AR456_09655; nucleoside triphosphate diphosphatase: AR456_07870.
- Nicotinate D-ribonucleotide <=> Nicotinate D-ribonucleoside. Nicotinate D-ribonucleotide + H2O <=> Nicotinate D-ribonucleoside + Orthophosphate (R03346, EC 3.1.3.5). Catalysed by 5'-nucleotidase: AR456_15985; 5'/3'-nucleotidase: AR456_04565.
- Nicotinate D-ribonucleoside <=> Nicotinate. Nicotinate D-ribonucleoside + Orthophosphate <=> Nicotinate + alpha-D-Ribose 1-phosphate + H+ (R02295, EC 2.4.2.1). Catalysed by purine-nucleoside phosphorylase: deoD.
- NAD+ <=> NADP+. ATP + NAD+ <=> ADP + NADP+ (R00104, EC 2.7.1.23). Catalysed by NAD+ kinase: ppnK (AR456_12935).
- NAD+ <=> NADP+. NADPH + NAD+ <=> NADP+ + NADH (R00112, EC 1.6.1.1). Catalysed by NAD(P) transhydrogenase: AR456_11685.
- NAD+ <=> Nicotinamide. NAD+ + Histone N6-acetyl-L-lysine + H2O <=> Nicotinamide + Histone-L-lysine + O-Acetyl-ADP-ribose + H+ (R10633, EC 2.3.1.286). Catalysed by NAD-dependent protein deacetylase/lipoamidase: AR456_16475.
- NAD+ <=> Nicotinamide. NAD+ + Protein N6-acetyl-L-lysine + H2O <=> Nicotinamide + Protein lysine + O-Acetyl-ADP-ribose + H+ (R10634, EC 2.3.1.286). Catalysed by NAD-dependent protein deacetylase/lipoamidase: AR456_16475.
- NAD+ <=> NADP+. NADPH + NAD+ + H+ <=> NADP+ + NADH + H+ (R13176, EC 7.1.1.1). Catalysed by proton-translocating NAD(P)+ transhydrogenase subunit alpha: AR456_05245; proton-translocating NAD(P)+ transhydrogenase subunit beta: pntB (AR456_05250).
- dGDP <=> dGTP. dGTP + Pyruvate <=> dGDP + Phosphoenolpyruvate (R01858, EC 2.7.1.40). Catalysed by pyruvate kinase: AR456_15735.
- dGDP <=> dGMP. ATP + dGMP <=> ADP + dGDP (R02090, EC 2.7.4.8). Catalysed by guanylate kinase: gmk.
- dCDP <=> dCMP. ATP + dCMP <=> ADP + dCDP (R01665, EC 2.7.4.25). Catalysed by CMP/dCMP kinase: AR456_11200.
- Links Enzyme N6-(lipoyl)lysine + 4-Methyl-2-oxopentanoate and [Dihydrolipoyllysine-residue (2-methylpropanoyl)transferase] S-(3-methylbutanoyl)dihydrolipoyllysine. 4-Methyl-2-oxopentanoate + Enzyme N6-(lipoyl)lysine <=> [Dihydrolipoyllysine-residue (2-methylpropanoyl)transferase] S-(3-methylbutanoyl)dihydrolipoyllysine + CO2 (R01702, EC 1.2.4.4). Catalysed by 2-oxoisovalerate dehydrogenase E1 component subunit alpha: AR456_09550; 2-oxoisovalerate dehydrogenase E1 component subunit beta: AR456_09555.
- GDP-D-mannuronate <=> (beta-D-Mannuronate)n. GDP-D-mannuronate + (beta-D-Mannuronate)n <=> (beta-D-Mannuronate)n + GDP (R08692, EC 2.4.1.33). Catalysed by mannuronan synthase: AR456_14305.
- (Alginate)n <=> Oligouronide with 4-deoxy-alpha-L-erythro-hex-4-enopyranuronosyl group (R03706, EC 4.2.2.3). Catalysed by poly(beta-D-mannuronate) lyase: AR456_14315.
- 2-(alpha-D-Mannosyl)-3-phosphoglycerate <=> 2-O-(alpha-D-Mannosyl)-D-glycerate. 2-(alpha-D-Mannosyl)-3-phosphoglycerate + H2O <=> 2-O-(alpha-D-Mannosyl)-D-glycerate + Orthophosphate (R05790, EC 3.1.3.70). Catalysed by mannosyl-3-phosphoglycerate phosphatase: AR456_04665.
- L-Alanine <=> Pyruvate. L-Alanine + NAD+ + H2O <=> Pyruvate + Ammonia + NADH + H+ (R00396, EC 1.4.1.1). Catalysed by alanine dehydrogenase: AR456_02690.
- L-Alanine <=> D-Alanine (R00401, EC 5.1.1.1). Catalysed by alanine racemase: alr (AR456_04590).
- (1R,6S)-1,6-Dihydroxycyclohexa-2,4-diene-1-carboxylate <=> Benzoate. Benzoate + NADPH + H+ + Oxygen <=> (1R,6S)-1,6-Dihydroxycyclohexa-2,4-diene-1-carboxylate + NADP+ (R05622, EC 1.14.12.10). Catalysed by benzoate/toluate 1,2-dioxygenase subunit alpha: AR456_17695; benzoate/toluate 1,2-dioxygenase subunit beta: AR456_17690; benzoate/toluate 1,2-dioxygenase reductase component: AR456_17685.
- Formate <=> CO2. Formate + NAD+ <=> H+ + CO2 + NADH (R00519, EC 1.17.1.9). Catalysed by formate dehydrogenase major subunit: AR456_14605; formate dehydrogenase iron-sulfur subunit: AR456_14600; formate dehydrogenase subunit delta: AR456_14610; formate dehydrogenase subunit gamma: AR456_14595.
- 4-Guanidinobutanamide <=> 4-Guanidinobutanoate. 4-Guanidinobutanamide + H2O <=> 4-Guanidinobutanoate + Ammonia (R03180, EC 3.5.1.4). Catalysed by amidase: AR456_17105.
- 4-Guanidinobutanoate <=> 4-Aminobutanoate. 4-Guanidinobutanoate + H2O <=> 4-Aminobutanoate + Urea (R01990, EC 3.5.3.7). Catalysed by guanidinobutyrase: AR456_02145.
- L-Arginine <=> D-Arginine (R00567, EC 5.1.1.10). Catalysed by amino-acid racemase: AR456_13405.
- 4-Guanidinobutanal <=> 4-Guanidinobutanoate. 4-Guanidinobutanal + NAD+ + H2O <=> 4-Guanidinobutanoate + NADH + H+ (R03177, EC 1.2.1.54). Catalysed by 4-guanidinobutyraldehyde dehydrogenase / NAD-dependent aldehyde dehydrogenase: AR456_12110.
- L-Arginine <=> 5-Guanidino-2-oxopentanoate. L-Arginine + Pyruvate <=> 5-Guanidino-2-oxopentanoate + L-Alanine (R08197, EC 2.6.1.84). Catalysed by arginine:pyruvate transaminase: AR456_09240.
- Indole <=> L-Tryptophan. L-Serine + Indole <=> L-Tryptophan + H2O (R00674, EC 4.2.1.20). Catalysed by tryptophan synthase alpha chain: trpA; tryptophan synthase beta chain: AR456_14180.
- 3-Dehydroshikimate <=> Shikimate. Shikimate + PQQ <=> 3-Dehydroshikimate + PQQH2 (R02415, EC 1.1.5.8). Catalysed by quinate dehydrogenase (quinone): AR456_12670.
- 3-Dehydroshikimate <=> Shikimate. Shikimate + NAD+ <=> 3-Dehydroshikimate + NADH + H+ (R06847, EC 1.1.1.24). Catalysed by quinate/shikimate dehydrogenase (NAD+): AR456_17795.
- Pyridoxal phosphate <=> Pyridoxamine phosphate. Pyridoxamine phosphate + H2O + Oxygen <=> Pyridoxal phosphate + Ammonia + Hydrogen peroxide (R00277, EC 1.4.3.5). Catalysed by pyridoxamine 5'-phosphate oxidase: AR456_09800.
- D-Gluconic acid <=> D-Glucono-1,5-lactone. D-Glucono-1,5-lactone + H2O <=> D-Gluconic acid (R01519, EC 3.1.1.17). Catalysed by gluconolactonase: AR456_03970, AR456_05305.
- D-Glucono-1,5-lactone <=> D-Glucose. D-Glucose + Quinone <=> D-Glucono-1,5-lactone + Hydroquinone (R00305, EC 1.1.5.9). Catalysed by glucose dehydrogenase: AR456_14575.
- D-Glucono-1,5-lactone <=> D-Glucose. D-Glucose + Ubiquinone <=> D-Glucono-1,5-lactone + Ubiquinol (R06620, EC 1.1.5.2). Catalysed by quinoprotein glucose dehydrogenase: AR456_00220, AR456_17000.
- D-Gluconic acid <=> 6-Phospho-D-gluconate. ATP + D-Gluconic acid <=> ADP + 6-Phospho-D-gluconate (R01737, EC 2.7.1.12). Catalysed by gluconokinase: AR456_13130.
- 2-Dehydro-3-deoxy-D-gluconate <=> (4S)-4,6-Dihydroxy-2,5-dioxohexanoate. 2-Dehydro-3-deoxy-D-gluconate + NAD+ <=> (4S)-4,6-Dihydroxy-2,5-dioxohexanoate + NADH + H+ (R01542, EC 1.1.1.127). Catalysed by 2-dehydro-3-deoxy-D-gluconate 5-dehydrogenase: AR456_20025.
- O-Phospho-L-serine <=> L-Cysteine. O-Phospho-L-serine + Hydrogen sulfide <=> L-Cysteine + Orthophosphate (R07274, EC 2.5.1.47). Catalysed by cysteine synthase: AR456_06585, AR456_07050.
- Thiamine <=> 5-(2-Hydroxyethyl)-4-methylthiazole + 4-Amino-5-hydroxymethyl-2-methylpyrimidine. Thiamine + H2O <=> 4-Amino-5-hydroxymethyl-2-methylpyrimidine + 5-(2-Hydroxyethyl)-4-methylthiazole + H+ (R02133, EC 3.5.99.2). Catalysed by thiaminase (transcriptional activator TenA): AR456_13475.
- 4-Amino-5-aminomethyl-2-methylpyrimidine <=> 4-Amino-5-hydroxymethyl-2-methylpyrimidine. 4-Amino-5-aminomethyl-2-methylpyrimidine + H2O <=> 4-Amino-5-hydroxymethyl-2-methylpyrimidine + Ammonia (R09993, EC 3.5.99.2). Catalysed by thiaminase (transcriptional activator TenA): AR456_13475.
- Thymine <=> Thymidine. Thymidine + Orthophosphate <=> Thymine + 2-Deoxy-D-ribose 1-phosphate (R01570, EC 2.4.2.4). Catalysed by thymidine phosphorylase: AR456_13685.
- dTTP <=> dTMP. dTTP + H2O <=> dTMP + Diphosphate (R11323, EC 3.6.1.9, 3.6.1.-). Catalysed by nucleoside triphosphate diphosphatase: AR456_07870; nucleoside triphosphate pyrophosphatase: AR456_12070.
- dTMP <=> Thymine. dTMP + H2O <=> Thymine + 2-Deoxy-D-ribose 1-phosphate (R12956, EC 3.2.2.10). Catalysed by pyrimidine/purine-5'-nucleotide nucleosidase: AR456_10570.
- Thymidine <=> dTMP. dTMP + H2O <=> Thymidine + Orthophosphate (R01569, EC 3.1.3.5, 3.1.3.89). Catalysed by 5'-nucleotidase: AR456_15985; 5'/3'-nucleotidase: AR456_04565; 5'-nucleotidase: AR456_18985.
- 7,8-Diaminononanoate <=> 8-Amino-7-(carboxyamino)nonanoate. 7,8-Diaminononanoate + CO2 <=> 8-Amino-7-(carboxyamino)nonanoate (R12933, EC 6.3.3.3). Catalysed by dethiobiotin synthetase: AR456_11970.
- 3-Hydroxypimeloyl-CoA <=> 3-Oxopimeloyl-CoA. 3-Hydroxypimeloyl-CoA + NAD+ <=> 3-Oxopimeloyl-CoA + NADH + H+ (R05305, EC 1.1.1.35). Catalysed by 3-hydroxyacyl-CoA dehydrogenase / enoyl-CoA hydratase / 3-hydroxybutyryl-CoA epimerase / enoyl-CoA isomerase: fadB.
- 3-Oxopimeloyl-CoA <=> Glutaryl-CoA. 3-Oxopimeloyl-CoA + CoA <=> Glutaryl-CoA + Acetyl-CoA (R05586, EC 2.3.1.16). Catalysed by acetyl-CoA acyltransferase: fadA.
- Biotin <=> Biotinyl-5'-AMP. ATP + Biotin <=> Diphosphate + Biotinyl-5'-AMP (R01074, EC 6.3.4.15). Catalysed by BirA family transcriptional regulator, biotin operon repressor / biotin---[acetyl-CoA-carboxylase] ligase: AR456_01600.
- Biotinyl-5'-AMP <=> Holo-[carboxylase]. Biotinyl-5'-AMP + Apo-[carboxylase] <=> AMP + Holo-[carboxylase] (R05145, EC 6.3.4.15). Catalysed by BirA family transcriptional regulator, biotin operon repressor / biotin---[acetyl-CoA-carboxylase] ligase: AR456_01600.
- (S)-Allantoin <=> (R)(-)-Allantoin (R03925, EC 5.1.99.3). Catalysed by allantoin racemase: AR456_14065, AR456_15815, AR456_15850.
- Allantoate <=> (S)-Ureidoglycine. Allantoate + H2O <=> (S)-Ureidoglycine + Ammonia + CO2 (R02423, EC 3.5.3.9). Catalysed by allantoate deiminase: AR456_02165.
- (S)-Ureidoglycine <=> (S)-Ureidoglycolate. (S)-Ureidoglycine + H2O <=> (S)-Ureidoglycolate + Ammonia (R05554, EC 3.5.3.26). Catalysed by (S)-ureidoglycine aminohydrolase: AR456_15830.
- (S)-Ureidoglycolate <=> Urea. (S)-Ureidoglycolate <=> Glyoxylate + Urea (R00776, EC 4.3.2.3). Catalysed by ureidoglycolate lyase: AR456_15835.
- Urea <=> HCO3-. Urea + 2 H2O <=> HCO3- + 2 Ammonia (R13420, EC 3.5.1.5). Catalysed by urease subunit alpha: ureC (AR456_08490); urease subunit beta: ureB (AR456_08485); urease subunit gamma: ureA (AR456_08480).
- HCO3- <=> CO2. HCO3- + H+ <=> CO2 + H2O (R10092, EC 4.2.1.1). Catalysed by carbonic anhydrase: AR456_10200, AR456_17300.
- S-Adenosyl-L-homocysteine <=> S-Inosyl-L-homocysteine. S-Adenosyl-L-homocysteine + H2O <=> S-Inosyl-L-homocysteine + Ammonia (R00193, EC 3.5.4.28). Catalysed by 5-methylthioadenosine/S-adenosylhomocysteine deaminase: AR456_18015.
- Tetrahydrobiopterin <=> 4a-Hydroxytetrahydrobiopterin. L-Phenylalanine + Tetrahydrobiopterin + Oxygen <=> L-Tyrosine + 4a-Hydroxytetrahydrobiopterin (R07211, EC 1.14.16.1). Catalysed by phenylalanine-4-hydroxylase: phhA.
- 4a-Hydroxytetrahydrobiopterin <=> Dihydrobiopterin. 4a-Hydroxytetrahydrobiopterin <=> Dihydrobiopterin + H2O (R04734, EC 4.2.1.96). Catalysed by 4a-hydroxytetrahydrobiopterin dehydratase: AR456_08345.
- Tetrahydrobiopterin <=> 7,8-Dihydrobiopterin. Tetrahydrobiopterin + NADP+ <=> 7,8-Dihydrobiopterin + NADPH + H+ (R11765, EC 1.5.1.3). Catalysed by dihydrofolate reductase: AR456_04895.
- O-Acetyl-L-serine <=> S-Sulfo-L-cysteine. O-Acetyl-L-serine + Thiosulfate <=> S-Sulfo-L-cysteine + Acetate (R03132, EC 2.5.1.144). Catalysed by S-sulfo-L-cysteine synthase (O-acetyl-L-serine-dependent): AR456_07855.
- Ectoine <=> 5-Hydroxyectoine. Ectoine + 2-Oxoglutarate + Oxygen <=> 5-Hydroxyectoine + Succinate + CO2 (R08050, EC 1.14.11.55). Catalysed by ectoine hydroxylase: AR456_13315.
- Galactosylceramide <=> Sulfatide. Sulfatide + H2O <=> Galactosylceramide + Sulfate (R04856, EC 3.1.6.1). Catalysed by arylsulfatase: AR456_01895.
- Reduced FMN <=> Dimethylbenzimidazole. Reduced FMN + Oxygen <=> Dimethylbenzimidazole + D-Erythrose 4-phosphate + H2O (R09083, EC 1.13.11.79). Catalysed by 5,6-dimethylbenzimidazole synthase: AR456_06965.
- Reduced FMN <=> Prenylated FMNH2. Dimethylallyl phosphate + Reduced FMN <=> Prenylated FMNH2 + Orthophosphate (R11225, EC 2.5.1.129). Catalysed by flavin prenyltransferase: AR456_11850.
- L-Ribulose 5-phosphate <=> L-Ribulose. ATP + L-Ribulose <=> ADP + L-Ribulose 5-phosphate (R02439, EC 2.7.1.16). Catalysed by ribulokinase: AR456_17610.
- Formaldehyde <=> Formate. Formaldehyde + NAD+ + H2O <=> Formate + NADH + H+ (R00604, EC 1.2.1.46). Catalysed by glutathione-independent formaldehyde dehydrogenase: AR456_15485.
- Formaldehyde <=> S-(Hydroxymethyl)glutathione. Glutathione + Formaldehyde <=> S-(Hydroxymethyl)glutathione (R06982, EC 4.4.1.22). Catalysed by S-(hydroxymethyl)glutathione synthase: AR456_12705.
- S-(Hydroxymethyl)glutathione <=> S-Formylglutathione. S-(Hydroxymethyl)glutathione + NAD+ <=> S-Formylglutathione + NADH + H+ (R06983, EC 1.1.1.284). Catalysed by S-(hydroxymethyl)glutathione dehydrogenase / alcohol dehydrogenase: AR456_15540.
- S-Formylglutathione <=> Formate. S-Formylglutathione + H2O <=> Formate + Glutathione (R00527, EC 3.1.2.12). Catalysed by S-formylglutathione hydrolase: AR456_15535.
- D-Galacturonate <=> D-Galactaro-1,5-lactone. D-Galacturonate + NAD+ <=> D-Galactaro-1,5-lactone + NADH + H+ (R10841, EC 1.1.1.203). Catalysed by uronate dehydrogenase: AR456_10160.
- Molybdoenzyme molybdenum cofactor <=> Guanylyl molybdenum cofactor. Molybdoenzyme molybdenum cofactor + GTP <=> Guanylyl molybdenum cofactor + Diphosphate (R11581, EC 2.7.7.77). Catalysed by molybdenum cofactor guanylyltransferase: AR456_08715.
- Molybdoenzyme molybdenum cofactor <=> Cytidylyl molybdenum cofactor. Molybdoenzyme molybdenum cofactor + CTP <=> Cytidylyl molybdenum cofactor + Diphosphate (R11582, EC 2.7.7.76). Catalysed by molybdenum cofactor cytidylyltransferase: AR456_07970.
- 5-Oxoproline <=> L-Glutamate. ATP + 5-Oxoproline + 2 H2O <=> ADP + Orthophosphate + L-Glutamate (R00251, EC 3.5.2.9). Catalysed by 5-oxoprolinase (ATP-hydrolysing) subunit A: AR456_14885; 5-oxoprolinase (ATP-hydrolysing) subunit B: AR456_14880; 5-oxoprolinase (ATP-hydrolysing) subunit C: AR456_14875.
- Propanoate <=> Propanoyl-CoA. ATP + Propanoate + CoA <=> AMP + Diphosphate + Propanoyl-CoA (R00925, EC 6.2.1.1). Catalysed by acetyl-CoA synthetase: AR456_03790, AR456_07225.
- Propanoate <=> Propanoyl phosphate. ATP + Propanoate <=> ADP + Propanoyl phosphate (R01353, EC 2.7.2.1). Catalysed by acetate kinase: AR456_13485.
- D-Tagatose 6-phosphate <=> D-Tagatose 1,6-bisphosphate. D-Tagatose 6-phosphate + ATP <=> D-Tagatose 1,6-bisphosphate + ADP (R03236, EC 2.7.1.11). Catalysed by ATP-dependent phosphofructokinase / diphosphate-dependent phosphofructokinase: AR456_11860.
- myo-Inositol 4-phosphate <=> myo-Inositol. myo-Inositol 4-phosphate + H2O <=> myo-Inositol + Orthophosphate (R01186, EC 3.1.3.25). Catalysed by myo-inositol-1(or 4)-monophosphatase: AR456_10480, AR456_16300.
- Agmatine <=> N-Carbamoylputrescine. Agmatine + H2O <=> N-Carbamoylputrescine + Ammonia (R01416, EC 3.5.3.12). Catalysed by agmatine deiminase: AR456_17075.
- N-Carbamoylputrescine <=> Putrescine. N-Carbamoylputrescine + H2O <=> Putrescine + CO2 + Ammonia (R01152, EC 3.5.1.53). Catalysed by N-carbamoylputrescine amidase: AR456_07550, AR456_15310.
- 4-Aminobutyraldehyde <=> 4-Aminobutanoate. 4-Aminobutyraldehyde + NADP+ + H2O <=> 4-Aminobutanoate + NADPH + H+ (R01986, EC 1.2.1.3). Catalysed by aldehyde dehydrogenase (NAD+): AR456_12545, AR456_16045.
- 4-Aminobutyraldehyde <=> 4-Aminobutanoate. 4-Aminobutyraldehyde + NAD+ + H2O <=> 4-Aminobutanoate + NADH + H+ (R02549, EC 1.2.1.3, 1.2.1.-). Catalysed by aldehyde dehydrogenase (NAD+): AR456_12545, AR456_16045; 4-guanidinobutyraldehyde dehydrogenase / NAD-dependent aldehyde dehydrogenase: AR456_12110.
- Putrescine <=> 4-Aminobutyraldehyde. Putrescine + Pyruvate <=> 4-Aminobutyraldehyde + L-Alanine (R08714, EC 2.6.1.113). Catalysed by putrescine---pyruvate transaminase: AR456_12115.
- Carboxyspermidine <=> Spermidine. Carboxyspermidine <=> Spermidine + CO2 (R09081, EC 4.1.1.96). Catalysed by carboxynorspermidine decarboxylase: AR456_14410.
- Agmatine <=> N1-[(S)-3-amino-3-carboxypropyl]agmatine. N1-[(S)-3-amino-3-carboxypropyl]agmatine + NADP+ + H2O <=> Agmatine + L-Aspartate 4-semialdehyde + NADPH + H+ (R13291, EC 1.5.1.55). Catalysed by carboxyaminopropylagmatine dehydrogenase: AR456_14405.
- 5-Hydroxy-N-formylkynurenine <=> 5-Hydroxykynurenine. 5-Hydroxy-N-formylkynurenine + H2O <=> 5-Hydroxykynurenine + Formate (R04911, EC 3.5.1.9). Catalysed by arylformamidase: AR456_14640.
- 3,4-Dihydroxymandelaldehyde <=> 3,4-Dihydroxyphenylethyleneglycol. 3,4-Dihydroxyphenylethyleneglycol + NAD+ <=> 3,4-Dihydroxymandelaldehyde + NADH + H+ (R04880, EC 1.1.1.1). Catalysed by S-(hydroxymethyl)glutathione dehydrogenase / alcohol dehydrogenase: AR456_15540; alcohol dehydrogenase, propanol-preferring: AR456_15225.
- L-Glutamate 5-semialdehyde <=> L-Glutamate. L-Glutamate 5-semialdehyde + NAD+ + H2O <=> L-Glutamate + NADH + H+ (R00245, EC 1.2.1.88). Catalysed by RHH-type transcriptional regulator, proline utilization regulon repressor / proline dehydrogenase / delta 1-pyrroline-5-carboxylate dehydrogenase: AR456_12995.
- 3'-Phosphoadenylyl sulfate <=> Adenylyl sulfate. 3'-Phosphoadenylyl sulfate + H2O <=> Adenylyl sulfate + Orthophosphate (R00508, EC 3.1.3.7). Catalysed by 3'(2'), 5'-bisphosphate nucleotidase: AR456_11465, AR456_16720.
- Parapyruvate <=> Pyruvate. Parapyruvate <=> 2 Pyruvate (R00008, EC 4.1.3.17). Catalysed by 4-hydroxy-4-methyl-2-oxoglutarate aldolase: AR456_20075.
- D-Galactose <=> D-Galactono-1,4-lactone. D-Galactose + NAD+ <=> D-Galactono-1,4-lactone + NADH + H+ (R01094, EC 1.1.1.48). Catalysed by D-galactose 1-dehydrogenase: AR456_09055.
- D-Galactose <=> D-Galactono-1,4-lactone. D-Galactose + NADP+ <=> D-Galactono-1,4-lactone + NADPH + H+ (R01097, EC 1.1.1.48). Catalysed by D-galactose 1-dehydrogenase: AR456_09055.
- sn-Glycerol 3-phosphate <=> Glycerone phosphate. sn-Glycerol 3-phosphate + NAD+ <=> Glycerone phosphate + NADH + H+ (R00842, EC 1.1.1.94). Catalysed by glycerol-3-phosphate dehydrogenase (NAD(P)+): AR456_05255.
- sn-Glycerol 3-phosphate <=> Glycerone phosphate. sn-Glycerol 3-phosphate + NADP+ <=> Glycerone phosphate + NADPH + H+ (R00844, EC 1.1.1.94). Catalysed by glycerol-3-phosphate dehydrogenase (NAD(P)+): AR456_05255.
- sn-Glycerol 3-phosphate <=> Glycerol. ATP + Glycerol <=> ADP + sn-Glycerol 3-phosphate (R00847, EC 2.7.1.30). Catalysed by glycerol kinase: glpK (AR456_08595), AR456_10140.
- sn-Glycerol 3-phosphate <=> 1-Acyl-sn-glycerol 3-phosphate. Acyl phosphate + sn-Glycerol 3-phosphate <=> 1-Acyl-sn-glycerol 3-phosphate + Orthophosphate (R12241, EC 2.3.1.275). Catalysed by acyl phosphate:glycerol-3-phosphate acyltransferase: AR456_04475.
- 1-Organyl-2-lyso-sn-glycero-3-phosphocholine <=> 1-Radyl-2-acyl-sn-glycero-3-phosphocholine. 1-Radyl-2-acyl-sn-glycero-3-phosphocholine + H2O <=> 1-Organyl-2-lyso-sn-glycero-3-phosphocholine + Carboxylate (R07387, EC 3.1.1.4). Catalysed by phospholipase A1/A2: AR456_06825.
- 1,2-Diacyl-sn-glycerol <=> Phosphatidate. ATP + 1,2-Diacyl-sn-glycerol <=> ADP + Phosphatidate (R02240, EC 2.7.1.107). Catalysed by diacylglycerol kinase (ATP): AR456_17830.
- N-Acetyl-D-glucosamine 6-phosphate <=> D-Glucosamine 6-phosphate. N-Acetyl-D-glucosamine 6-phosphate + H2O <=> D-Glucosamine 6-phosphate + Acetate (R02059, EC 3.5.1.25). Catalysed by N-acetylglucosamine-6-phosphate deacetylase: AR456_05805.
- 5-Dehydro-4-deoxy-D-glucuronate <=> (4S)-4,6-Dihydroxy-2,5-dioxohexanoate (R04383, EC 5.3.1.17). Catalysed by 4-deoxy-L-threo-5-hexosulose-uronate ketol-isomerase: AR456_20020.
- CDP-diacylglycerol <=> Phosphatidylglycerophosphate. CDP-diacylglycerol + sn-Glycerol 3-phosphate <=> CMP + Phosphatidylglycerophosphate (R01801, EC 2.7.8.5). Catalysed by CDP-diacylglycerol---glycerol-3-phosphate 3-phosphatidyltransferase: AR456_08870.
- Phosphatidylglycerophosphate <=> Phosphatidylglycerol. Phosphatidylglycerophosphate + H2O <=> Phosphatidylglycerol + Orthophosphate (R02029, EC 3.1.3.27). Catalysed by phosphatidylglycerophosphatase A: AR456_04715, AR456_18080.
- Cardiolipin <=> Phosphatidylglycerol. 2 Phosphatidylglycerol <=> Cardiolipin + Glycerol (R07390, EC 2.7.8.-). Catalysed by cardiolipin synthase A/B: AR456_03775, AR456_10380.
- Cardiolipin <=> Phosphatidylglycerol. Phosphatidylglycerol + Phosphatidylethanolamine <=> Cardiolipin + Ethanolamine (R11062, EC 2.7.8.-). Catalysed by cardiolipin synthase C: AR456_13995.
- D-Glucose 6-phosphate <=> D-Glucose. ATP + D-Glucose <=> ADP + D-Glucose 6-phosphate (R00299, EC 2.7.1.2). Catalysed by glucokinase: AR456_04490.
- D-Glucose 6-phosphate <=> D-Fructose 6-phosphate (R00771, EC 5.3.1.9). Catalysed by glucose-6-phosphate isomerase: pgi, AR456_05095, AR456_16600.
- Glutathione <=> Cys-Gly. Glutathione + H2O <=> Cys-Gly + L-Glutamate (R00494, EC 3.4.19.13). Catalysed by gamma-glutamyltranspeptidase / glutathione hydrolase: AR456_06640, AR456_11060.
- Cys-Gly <=> Glycine + L-Cysteine. Cys-Gly + H2O <=> L-Cysteine + Glycine (R00899, EC 3.4.11.1, 3.4.11.2, 3.4.13.-). Catalysed by leucyl aminopeptidase: AR456_16540; aminopeptidase N: pepN (AR456_14255); dipeptidase D: AR456_17950.
- Glutathione <=> (5-L-Glutamyl)-L-amino acid. Glutathione + L-Amino acid <=> Cys-Gly + (5-L-Glutamyl)-L-amino acid (R01262, EC 2.3.2.2). Catalysed by gamma-glutamyltranspeptidase / glutathione hydrolase: AR456_06640, AR456_11060.
- Glutathione <=> R-S-Glutathione. RX + Glutathione <=> Halide + R-S-Glutathione (R03522, EC 2.5.1.18). Catalysed by glutathione S-transferase: AR456_00065, AR456_01455, AR456_04975, AR456_09325, AR456_12025, AR456_12140, AR456_17005, AR456_17375, AR456_18905.
- R-S-Glutathione <=> R-S-Cysteinylglycine. R-S-Glutathione + H2O <=> R-S-Cysteinylglycine + L-Glutamate (R03916, EC 2.3.2.2). Catalysed by gamma-glutamyltranspeptidase / glutathione hydrolase: AR456_06640, AR456_11060.
- R-S-Cysteinylglycine <=> S-Substituted L-cysteine. R-S-Cysteinylglycine + H2O <=> S-Substituted L-cysteine + Glycine (R04951, EC 3.4.11.1, 3.4.11.2, 3.4.13.-). Catalysed by leucyl aminopeptidase: AR456_16540; aminopeptidase N: pepN; dipeptidase D: AR456_17950.
- Glutathione disulfide <=> Glutathione. 2 Glutathione + NADP+ <=> Glutathione disulfide + NADPH + H+ (R00115, EC 1.8.1.7). Catalysed by glutathione reductase (NADPH): AR456_10195.
- Glutathione <=> 5-Oxoproline + Cys-Gly. Glutathione <=> Cys-Gly + 5-Oxoproline (R11861, EC 4.3.2.7). Catalysed by glutathione-specific gamma-glutamylcyclotransferase: AR456_14135.
- Glutathione disulfide <=> Glutathione. Hydrogen peroxide + 2 Glutathione <=> Glutathione disulfide + 2 H2O (R00274, EC 1.11.1.9). Catalysed by glutathione peroxidase: AR456_16240.
- Glutathione disulfide <=> Glutathione. 2 Glutathione + ROOH <=> Glutathione disulfide + H2O + ROH (R12578, EC 1.11.1.27). Catalysed by glutaredoxin/glutathione-dependent peroxiredoxin: AR456_13985.
- L-Fucose <=> L-Fucono-1,5-lactone. L-Fucose + NAD+ <=> L-Fucono-1,5-lactone + NADH + H+ (R08926, EC 1.1.1.122). Catalysed by D-threo-aldose 1-dehydrogenase: AR456_14665.
- (R)-2,3-Dihydroxypropane-1-sulfonate <=> (2R)-3-Sulfolactate. (R)-2,3-Dihydroxypropane-1-sulfonate + 2 NAD+ + H2O <=> (2R)-3-Sulfolactate + 2 NADH + 2 H+ (R09545, EC 1.1.1.308). Catalysed by sulfopropanediol 3-dehydrogenase: AR456_20185, AR456_20195.
- Nitroalkane <=> Nitrite. Ethylnitronate + Oxygen + Reduced FMN <=> Acetaldehyde + Nitrite + FMN + H2O (R00025, EC 1.13.12.16). Catalysed by nitronate monooxygenase: AR456_17030.
- Peptide <=> L-Proline. Peptide + H2O <=> L-Proline + Peptide (R00135, EC 3.4.11.5). Catalysed by proline iminopeptidase: AR456_18415.
- (R)-Malate <=> Pyruvate. (R)-Malate + NAD+ <=> Pyruvate + CO2 + NADH + H+ (R00215, EC 1.1.1.83). Catalysed by tartrate dehydrogenase/decarboxylase / D-malate dehydrogenase: AR456_03985, AR456_16040.
- 4-Carboxy-4-hydroxy-2-oxoadipate <=> Oxaloacetate. 4-Carboxy-4-hydroxy-2-oxoadipate <=> Oxaloacetate + Pyruvate (R00350, EC 4.1.3.17). Catalysed by 4-hydroxy-4-methyl-2-oxoglutarate aldolase: AR456_20075.
- 4-Hydroxy-2-oxoglutarate <=> Glyoxylate. 4-Hydroxy-2-oxoglutarate <=> Pyruvate + Glyoxylate (R00470, EC 4.1.3.42). Catalysed by 2-dehydro-3-deoxyphosphogluconate aldolase / (4S)-4-hydroxy-2-oxoglutarate aldolase: AR456_15625.
- L-Asparagine <=> L-Aspartate. L-Asparagine + H2O <=> L-Aspartate + Ammonia (R00485, EC 3.5.1.1). Catalysed by L-asparaginase: AR456_10750, AR456_10980.
- ITP <=> IMP. ITP + H2O <=> IMP + Diphosphate (R00720, EC 3.6.1.66). Catalysed by XTP/dITP diphosphohydrolase: AR456_20695; nucleoside triphosphate diphosphatase: AR456_07870.
- ITP <=> IDP. ATP + IDP <=> ADP + ITP (R00722, EC 2.7.4.6). Catalysed by nucleoside-diphosphate kinase: AR456_16330.
- Ethanol <=> Acetaldehyde. Ethanol + NADP+ <=> Acetaldehyde + NADPH + H+ (R00746, EC 1.1.1.2). Catalysed by alcohol dehydrogenase (NADP+): AR456_11045.
- Ethanol <=> Acetaldehyde. Ethanol + NAD+ <=> Acetaldehyde + NADH + H+ (R00754, EC 1.1.1.1). Catalysed by S-(hydroxymethyl)glutathione dehydrogenase / alcohol dehydrogenase: AR456_15540; alcohol dehydrogenase, propanol-preferring: AR456_15225.
- Mannitol <=> D-Fructose. Mannitol + NAD+ <=> D-Fructose + NADH + H+ (R00868, EC 1.1.1.67). Catalysed by mannitol 2-dehydrogenase: AR456_17115.
- D-Ribose <=> D-Ribose 5-phosphate. ATP + D-Ribose <=> ADP + D-Ribose 5-phosphate (R01051, EC 2.7.1.15). Catalysed by ribokinase: AR456_10350.
- ADP-ribose <=> D-Ribose 5-phosphate. ADP-ribose + H2O <=> AMP + D-Ribose 5-phosphate (R01054, EC 3.6.1.13, 3.6.1.-). Catalysed by ADP-ribose diphosphatase: nudF (AR456_05055); ADP compounds hydrolase: AR456_04800.
- 2-Oxosuccinamate <=> Oxaloacetate. 2-Oxosuccinamate + H2O <=> Oxaloacetate + Ammonia (R00348, EC 3.5.1.3). Catalysed by omega-amidase: AR456_09595.
- D-Xylose <=> D-Xylonolactone. D-Xylose + NAD+ <=> D-Xylonolactone + NADH + H+ (R01429, EC 1.1.1.175). Catalysed by D-xylose 1-dehydrogenase: AR456_00725.
- D-Xylonate <=> 2-Dehydro-3-deoxy-D-xylonate. D-Xylonate <=> 2-Dehydro-3-deoxy-D-xylonate + H2O (R02429, EC 4.2.1.82). Catalysed by xylonate dehydratase: AR456_09040.
- Cob(I)alamin <=> Cobamide coenzyme. ATP + Cob(I)alamin <=> Triphosphate + Cobamide coenzyme (R01492, EC 2.5.1.17). Catalysed by cob(I)alamin adenosyltransferase: AR456_12825, AR456_14280.
- Deoxycytidine <=> dCMP. dCMP + H2O <=> Deoxycytidine + Orthophosphate (R01664, EC 3.1.3.5, 3.1.3.89). Catalysed by 5'-nucleotidase: AR456_15985; 5'/3'-nucleotidase: AR456_04565; 5'-nucleotidase: AR456_18985.
- Pyridoxal <=> Pyridoxamine. Pyridoxamine + H2O + Oxygen <=> Pyridoxal + Ammonia + Hydrogen peroxide (R01710, EC 1.4.3.5). Catalysed by pyridoxamine 5'-phosphate oxidase: AR456_09800.
- Pyridoxal <=> Pyridoxine. Pyridoxine + Oxygen <=> Pyridoxal + Hydrogen peroxide (R01711, EC 1.4.3.5). Catalysed by pyridoxamine 5'-phosphate oxidase: AR456_09800.
- (R)-S-Lactoylglutathione <=> (R)-Lactate. (R)-S-Lactoylglutathione + H2O <=> Glutathione + (R)-Lactate (R01736, EC 3.1.2.6). Catalysed by hydroxyacylglutathione hydrolase: AR456_09635.
